Amino sugar and nucleotide sugar metabolism in Falseniella ignava
Subsystem of 137730.8 (emmamglass/ProbioticsAndWomensHealth), a genome-scale metabolic model of Falseniella ignava. It holds 12 reactions and 11 genes.
The model file names no subsystems; reactions are grouped by the subsystem or pathway that their identifiers have in BiGG, VMH, KEGG or MetaCyc, so a group may be only a fragment of its pathway.
Identifiers like abae:CL176_10795 are KEGG genes, often of other species, which seem to stand in for this genome's matching genes.

- UDP-MurNAc + NADP <=> UDP-N-acetylglucosamine enolpyruvate + NADPH + H+ in the cytosol. UDP-N-acetylmuramate:NADP+ oxidoreductase (EC 1.1.1.158, 1.3.1.98), encoded by abae:CL176_10795.
- UDP-MurNAc + NAD <=> NADH + H+ + UDP-N-acetylglucosamine enolpyruvate in the cytosol. UDP-N-acetylmuramate:NADP+ oxidoreductase (EC 1.1.1.158, 1.3.1.98), encoded by abae:CL176_10795.
- N-Acetylmuramate + Protein N-pros-phosphohistidine <=> 2-acetamido-3-O-[(1R)-1-carboxylatoethyl]-2-deoxy-6-O-phosphonato-beta-D-glucopyranose + Protein histidine in the cytosol. Protein-N(pai)-phosphohistidine:sugar N(pai)-phosphotransferase (EC 2.7.1.69), encoded by jpo:G7058_01990.
- N-Acetyl-beta-D-glucosamine + Protein N-pros-phosphohistidine <=> N-Acetyl-D-glucosamine 6-phosphate + Protein histidine in the cytosol. Protein-N(pai)-phosphohistidine:sugar N(pai)-phosphotransferase (EC 2.7.1.69), encoded by eth:CK496_01260.
- N-Acetyl-D-glucosamine 6-phosphate + H2O <=> Acetate + D-Glucosamine phosphate in the cytosol. N-Acetyl-D-glucosamine-6-phosphate amidohydrolase (EC 3.5.1.25), encoded by adc:FOC79_04805.
- H2O + D-Glucosamine phosphate <=> NH3 + 6-O-phosphonato-beta-D-fructofuranose in the cytosol. D-Glucosamine-6-Phosphate Aminohydrolase (Ketol Isomerizing) (EC 3.5.99.6), encoded by jar:G7057_07780.
- D-Glucosamine phosphate <=> D-Glucosamine1-phosphate in the cytosol. Phosphoglucosamine Mutase (EC 5.4.2.10), encoded by crn:CAR_c03270.
- D-Glucosamine1-phosphate + Acetyl-CoA => CoA + H+ + N-Acetyl-D-glucosamine1-phosphate in the cytosol. Glucosamine-1-Phosphate N-Acetyltransferase (EC 2.3.1.157), encoded by abae:CL176_11610.
- N-Acetyl-D-glucosamine1-phosphate + UTP <=> PPi + UDP-N-acetylglucosamine in the cytosol. Udp-N-Acetylglucosamine Diphosphorylase (EC 2.7.7.23), encoded by abae:CL176_11610.
- UDP-N-acetylglucosamine + Phosphoenolpyruvate => UDP-N-acetylglucosamine enolpyruvate + Phosphate in the cytosol. Phosphoenolpyruvate:Udp-N-Acetyl-D-Glucosamine 1-Carboxyvinyl-Transferase (EC 2.5.1.7), encoded by abae:CL176_00505 or abae:CL176_08205.
- Chitobiose + H2O <=> 2 N-Acetyl-beta-D-glucosamine in the cytosol. chitobiose N-acetylglucosaminohydrolase (EC 3.2.1.52), encoded by adc:FOC79_05255.
- UDP-N-acetyl-D-galactosamine + H2O + 2 NAD <=> UDP-N-acetyl-D-galactosaminuronic acid + 2 NADH + 3 H+ in the cytosol. rxn04703 (EC 1.1.1.-), encoded by abae:CL176_00865.